One subsystem of SRR9220395.asm1 (Gibbons-Lab/2021_microbiome_course_data), a genome-scale metabolic model of an organism or community that the file does not name: 4 reactions and 2 genes.
The model file names no subsystems; reactions are grouped by the subsystem or pathway that their identifiers have in BiGG, VMH, KEGG or MetaCyc, so a group may be only a fragment of its pathway.

reaction | equation | compartment | EC | gene rule | PMID
Chloramphenicol extrusion via ABC system | ATP [cytosol] + Chloramphenicol [cytosol] + H2O [cytosol] → ADP [cytosol] + Chloramphenicol [extracellular space] + H+ [cytosol] + Phosphate [cytosol] | several | - | k141_17_2 | -
Formaldehyde extrusion  pp | Formaldehyde [cytosol] + H+ [periplasm] → Formaldehyde [periplasm] + H+ [cytosol] | several | - | k141_29_9 | -
Indole 3 acetic acid export  periplasm | H+ [periplasm] + Indole 3 acetate [cytosol] → H+ [cytosol] + Indole 3 acetate [periplasm] | several | - | - | -
Phenylethanol extrusiont via ABC system | ATP [cytosol] + H2O [cytosol] + Phenylethyl alcohol [cytosol] → ADP [cytosol] + H+ [cytosol] + Phenylethyl alcohol [extracellular space] + Phosphate [cytosol] | several | - | k141_17_2 | -

Subsystem: Transport, solvent extrusion